Reactions with no subsystem in Escherichia coli (genome 562.13958) (part 2 of 5)
Subsystem of BiGGr 562_13958, a genome-scale metabolic model of Escherichia coli (genome 562.13958). It holds 579 reactions and 265 genes.

116. Glutaredoxin reductase (__Ecoli_panGEMs__GRXR)
   Glutaredoxin (oxidized) + 2 glutathionate(1-) -> Glutaredoxin (reduced) + glutathione disulfide(2-)  (cytosol)
   Genes: ADJIJLNK_01110 or ADJIJLNK_03599 or ADJIJLNK_01655 or ADJIJLNK_00897

117. Ribonucleoside-diphosphate reductase (CDP) (glutaredoxin) (__Ecoli_panGEMs__RNDR3b)
   CDP(3-) + Glutaredoxin (reduced) -> dCDP(3-) + Glutaredoxin (oxidized) + water  (cytosol)
   Genes: (ADJIJLNK_00897 and ADJIJLNK_02663 and ADJIJLNK_02664) or (ADJIJLNK_02663 and ADJIJLNK_02664 and ADJIJLNK_03599) or (ADJIJLNK_02663 and ADJIJLNK_02664 and ADJIJLNK_01110) or (ADJIJLNK_02663 and ADJIJLNK_02664 and ADJIJLNK_01655)

118. Ribonucleoside-diphosphate reductase (UDP) (glutaredoxin) (__Ecoli_panGEMs__RNDR4b)
   Glutaredoxin (reduced) + UDP(3-) -> dUDP(3-) + Glutaredoxin (oxidized) + water  (cytosol)
   Genes: (ADJIJLNK_00897 and ADJIJLNK_02663 and ADJIJLNK_02664) or (ADJIJLNK_02663 and ADJIJLNK_02664 and ADJIJLNK_03599) or (ADJIJLNK_02663 and ADJIJLNK_02664 and ADJIJLNK_01655) or (ADJIJLNK_02663 and ADJIJLNK_02664 and ADJIJLNK_01110)

119. Phosphoadenylyl-sulfate reductase (glutaredoxin) (__Ecoli_panGEMs__PAPSR2)
   Glutaredoxin (reduced) + 3'-phosphonato-5'-adenylyl sulfate(4-) -> Glutaredoxin (oxidized) + 2 hydron + adenosine 3',5'-bismonophosphate(4-) + sulfite  (cytosol)
   Genes: (ADJIJLNK_03599 and ADJIJLNK_02752) or (ADJIJLNK_00897 and ADJIJLNK_02752) or (ADJIJLNK_01110 and ADJIJLNK_02752) or (ADJIJLNK_01655 and ADJIJLNK_02752)

120. CDP-diacylglycerol synthetase (n-C18:1) (__Ecoli_panGEMs__DASYN181)
   CTP(4-) + hydron + 1,2-dioctadec-11-enoyl-sn-glycerol 3-phosphate -> CDP-1,2-dioctadec-11-enoylglycerol + diphosphate(3-)  (cytosol)
   Genes: ADJIJLNK_00170

121. CDP-Diacylglycerol pyrophostatase (n-C18:1) (__Ecoli_panGEMs__CDAPPA181)
   CDP-1,2-dioctadec-11-enoylglycerol + water -> cytidine 5'-monophosphate(2-) + 2 hydron + 1,2-dioctadec-11-enoyl-sn-glycerol 3-phosphate  (cytosol)
   Genes: ADJIJLNK_03907

122. Phosphatidate phosphatase (n-C18:1) (__Ecoli_panGEMs__PAPA181)
   water + 1,2-dioctadec-11-enoyl-sn-glycerol 3-phosphate -> 1,2-di-[(11Z)-octadecenoyl]glycerol + hydrogenphosphate  (cytosol)
   Genes: ADJIJLNK_01305

123. Diacylglycerol kinase (n-C18:1) (__Ecoli_panGEMs__DAGK181)
   1,2-di-[(11Z)-octadecenoyl]glycerol + ATP(4-) -> ADP(3-) + hydron + 1,2-dioctadec-11-enoyl-sn-glycerol 3-phosphate  (cytosol)
   Genes: ADJIJLNK_04034

124. Enoyl-[acyl-carrier-protein] reductase (NADH) (n-C14:1) (__Ecoli_panGEMs__EAR141x)
   hydron + NADH(2-) + Trans-3-cis-7-myristoleoyl-[acyl-carrier protein] -> NAD(1-) + Cis-tetradec-7-enoyl-[acyl-carrier protein] (n-C14:1)  (cytosol)
   Genes: ADJIJLNK_01316

125. Fatty-acyl-ACP hydrolase (__Ecoli_panGEMs__FA141ACPHi)
   water + Cis-tetradec-7-enoyl-[acyl-carrier protein] (n-C14:1) -> Acyl carrier protein + hydron + myristoleate  (cytosol)
   Genes: ADJIJLNK_00400

126. Enoyl-[acyl-carrier-protein] reductase (NADPH) (n-C18:1) (__Ecoli_panGEMs__EAR181y)
   hydron + NADPH(4-) + Trans-3-cis-11-vacceoyl-[acyl-carrier protein] -> NADP(3-) + Cis-octadec-11-enoyl-[acyl-carrier protein] (n-C18:1)  (cytosol)
   Genes: ADJIJLNK_01316

127. 3-oxoacyl-[acyl-carrier-protein] reductase (n-C14:0) (__Ecoli_panGEMs__3OAR140)
   3-Oxotetradecanoyl-[acyl-carrier protein] + hydron + NADPH(4-) <-> (R)-3-Hydroxytetradecanoyl-[acyl-carrier protein] + NADP(3-)  (cytosol)
   Genes: ADJIJLNK_01138

128. UDP-3-O-(3-hydroxymyristoyl)glucosamine acyltransferase (__Ecoli_panGEMs__U23GAAT)
   (R)-3-Hydroxytetradecanoyl-[acyl-carrier protein] + UDP-3-O-[(3R)-3-hydroxytetradecanoyl]-alpha-D-glucosamine(1-) -> Acyl carrier protein + hydron + UDP-2,3-bis(3-hydroxytetradecanoyl)glucosamine  (cytosol)
   Genes: ADJIJLNK_00174

129. UDP-sugar hydrolase (__Ecoli_panGEMs__USHD)
   water + UDP-2,3-bis(3-hydroxytetradecanoyl)glucosamine -> 2 hydron + lipid X(2-) + uridine 5'-monophosphate(2-)  (cytosol)
   Genes: ADJIJLNK_00517

130. CDP-diacylglycerol synthetase (n-C14:0) (__Ecoli_panGEMs__DASYN140)
   CTP(4-) + hydron + 1,2-dimyrsitoylphosphatidate(2-) -> CDP-1,2-ditetradecanoylglycerol + diphosphate(3-)  (cytosol)
   Genes: ADJIJLNK_00170

131. Phosphatidylserine syntase (n-C14:0) (__Ecoli_panGEMs__PSSA140)
   CDP-1,2-ditetradecanoylglycerol + L-serine -> cytidine 5'-monophosphate(2-) + hydron + Phosphatidylserine (ditetradecanoyl, n-C14:0)  (cytosol)
   Genes: ADJIJLNK_02581

132. Phosphatidylserine decarboxylase (n-C14:0) (__Ecoli_panGEMs__PSD140)
   hydron + Phosphatidylserine (ditetradecanoyl, n-C14:0) -> carbon dioxide + Phosphatidylethanolamine (ditetradecanoyl, n-C14:0)  (cytosol)
   Genes: ADJIJLNK_04158

133. CDP-diacylglycerol synthetase (n-C18:0) (__Ecoli_panGEMs__DASYN180)
   CTP(4-) + hydron + 1,2-dioctadecanoyl-sn-glycerol 3-phosphate -> CDP-1,2-dioctadecanoylglycerol + diphosphate(3-)  (cytosol)
   Genes: ADJIJLNK_00170

134. Phosphatidylglycerol synthase (n-C18:0) (__Ecoli_panGEMs__PGSA180)
   CDP-1,2-dioctadecanoylglycerol + sn-glycerol 3-phosphate(2-) -> cytidine 5'-monophosphate(2-) + hydron + Phosphatidylglycerophosphate (dioctadecanoyl, n-C18:0)  (cytosol)
   Genes: ADJIJLNK_01912

135. Phosphatidylglycerol phosphate phosphatase (n-C18:0) (__Ecoli_panGEMs__PGPP180)
   water + Phosphatidylglycerophosphate (dioctadecanoyl, n-C18:0) -> Phosphatidylglycerol (dioctadecanoyl, n-C18:0) + hydrogenphosphate  (cytosol)
   Genes: ADJIJLNK_00414 or ADJIJLNK_01305

136. Lysophospholipase L2 (acyltransferase, 2-acyl-glycerophosphoglycerol, n-C18:0) (__Ecoli_panGEMs__LPLIPAL2ATG180)
   2-Acyl-sn-glycero-3-phosphoglycerol (n-C18:0) + Phosphatidylglycerol (dioctadecanoyl, n-C18:0) -> Acyl phosphatidylglycerol (n-C18:0) + sn-glycero-3-phosphoglycerol(1-)  (cytosol)
   Genes: ADJIJLNK_03813

137. Lysophospholipase L2 (acyltransferase, 2-acyl-glycerophosphoethanolamine, n-C18:0) (__Ecoli_panGEMs__LPLIPAL2ATE180)
   2-octadecanoyl-sn-glycero-3-phosphoethanolamine + Phosphatidylglycerol (dioctadecanoyl, n-C18:0) -> Acyl phosphatidylglycerol (n-C18:0) + glycerophosphatidylethanolamine  (cytosol)
   Genes: ADJIJLNK_03813

138. CDP-diacylglycerol synthetase (n-C14:1) (__Ecoli_panGEMs__DASYN141)
   CTP(4-) + hydron + 1,2-ditetradec-7-enoyl-sn-glycerol 3-phosphate -> CDP-1,2-ditetradec-7-enoylglycerol + diphosphate(3-)  (cytosol)
   Genes: ADJIJLNK_00170

139. CDP-Diacylglycerol pyrophostatase (n-C14:1) (__Ecoli_panGEMs__CDAPPA141)
   CDP-1,2-ditetradec-7-enoylglycerol + water -> cytidine 5'-monophosphate(2-) + 2 hydron + 1,2-ditetradec-7-enoyl-sn-glycerol 3-phosphate  (cytosol)
   Genes: ADJIJLNK_03907

140. Phosphatidate phosphatase (n-C14:1) (__Ecoli_panGEMs__PAPA141)
   water + 1,2-ditetradec-7-enoyl-sn-glycerol 3-phosphate -> 1,2-di-(7Z-tetradecenoyl)-sn-glycerol + hydrogenphosphate  (cytosol)
   Genes: ADJIJLNK_01305

141. Diacylglycerol kinase (n-C14:1) (__Ecoli_panGEMs__DAGK141)
   1,2-di-(7Z-tetradecenoyl)-sn-glycerol + ATP(4-) -> ADP(3-) + hydron + 1,2-ditetradec-7-enoyl-sn-glycerol 3-phosphate  (cytosol)
   Genes: ADJIJLNK_04034

142. Enoyl-[acyl-carrier-protein] reductase (NADH) (n-C18:0) (__Ecoli_panGEMs__EAR180x)
   hydron + NADH(2-) + Trans-octadec-2-enoyl-[acyl-carrier protein] -> NAD(1-) + Octadecanoyl-ACP (n-C18:0ACP)  (cytosol)
   Genes: ADJIJLNK_01316

143. Acyl-(acyl carrier protein):phosphate acyltransferase (C18:0) (__Ecoli_panGEMs__ACPPAT180)
   hydron + Octadecanoyl-ACP (n-C18:0ACP) + hydrogenphosphate -> Acyl carrier protein + Octadecanoyl-phosphate (n-C18:0)  (cytosol)
   Genes: ADJIJLNK_01139 and ADJIJLNK_01135

144. Acyl-phosphate:glycerol-3-phosphate acyltransferase (C18:0) (__Ecoli_panGEMs__APG3PAT180)
   sn-glycerol 3-phosphate(2-) + Octadecanoyl-phosphate (n-C18:0) -> 1-stearoyl-sn-glycero-3-phosphate(2-) + hydron + hydrogenphosphate  (cytosol)
   Genes: ADJIJLNK_03043

145. Enoyl-[acyl-carrier-protein] reductase (NADPH) (n-C18:0) (__Ecoli_panGEMs__EAR180y)
   hydron + NADPH(4-) + Trans-octadec-2-enoyl-[acyl-carrier protein] -> NADP(3-) + Octadecanoyl-ACP (n-C18:0ACP)  (cytosol)
   Genes: ADJIJLNK_01316

146. 3-oxoacyl-[acyl-carrier-protein] reductase (n-C16:0) (__Ecoli_panGEMs__3OAR160)
   3-Oxohexadecanoyl-[acyl-carrier protein] + hydron + NADPH(4-) <-> R-3-hydroxypalmitoyl-[acyl-carrier protein] + NADP(3-)  (cytosol)
   Genes: ADJIJLNK_01138

147. 3-hydroxyacyl-[acyl-carrier-protein] dehydratase (n-C16:0) (__Ecoli_panGEMs__3HAD160)
   R-3-hydroxypalmitoyl-[acyl-carrier protein] -> water + Trans-Hexadec-2-enoyl-[acyl-carrier protein]  (cytosol)
   Genes: ADJIJLNK_01002 or ADJIJLNK_00175

148. Enoyl-[acyl-carrier-protein] reductase (NADPH) (n-C16:0) (__Ecoli_panGEMs__EAR160y)
   hydron + NADPH(4-) + Trans-Hexadec-2-enoyl-[acyl-carrier protein] -> NADP(3-) + Palmitoyl-ACP (n-C16:0ACP)  (cytosol)
   Genes: ADJIJLNK_01316

149. 3-oxoacyl-[acyl-carrier-protein] synthase (n-C18:0) (__Ecoli_panGEMs__3OAS180)
   hydron + Malonyl-[acyl-carrier protein] + Palmitoyl-ACP (n-C16:0ACP) -> 3-Oxooctadecanoyl-[acyl-carrier protein] + Acyl carrier protein + carbon dioxide  (cytosol)
   Genes: ADJIJLNK_01140 or ADJIJLNK_02324

150. 3-oxoacyl-[acyl-carrier-protein] reductase (n-C18:0) (__Ecoli_panGEMs__3OAR180)
   3-Oxooctadecanoyl-[acyl-carrier protein] + hydron + NADPH(4-) <-> (R)-3-Hydroxyoctadecanoyl-[acyl-carrier protein] + NADP(3-)  (cytosol)
   Genes: ADJIJLNK_01138

151. 3-hydroxyacyl-[acyl-carrier-protein] dehydratase (n-C18:0) (__Ecoli_panGEMs__3HAD180)
   (R)-3-Hydroxyoctadecanoyl-[acyl-carrier protein] -> water + Trans-octadec-2-enoyl-[acyl-carrier protein]  (cytosol)
   Genes: ADJIJLNK_01002 or ADJIJLNK_00175

152. Biomass reaction (__Ecoli_panGEMs__BIOMASS_Ec_iML1515_core_75p37M)
   0.000223 (6R)-10-formyltetrahydrofolate(2-) [cytosol] + 2.6e-05 di-mu-sulfido-diiron(2+) [cytosol] + 0.000223 3-(all-trans-octaprenyl)benzene-1,2-diol [cytosol] + 0.00026 tetra-mu3-sulfido-tetrairon(2+) [cytosol] + 0.513689 L-alanine [cytosol] + 0.000223 (S)-S-adenosyl-L-methionine [cytosol] + 0.295792 L-argininium(1+) [cytosol] + 0.241055 L-asparagine [cytosol] + 0.241055 L-aspartate(1-) [cytosol] + 75.5522 ATP(4-) [cytosol] + 2e-06 biotinate [cytosol] + 0.005205 calcium(2+) [cytosol] + 0.005205 chloride [cytosol] + 0.000576 coenzyme A(4-) [cytosol] + 2.5e-05 cobalt(2+) [cytosol] + 0.133508 CTP(4-) [cytosol] + 0.000709 copper(2+) [cytosol] + 0.09158 L-cysteine zwitterion [cytosol] + 0.026166 dATP(4-) [cytosol] + 0.027017 dCTP(4-) [cytosol] + 0.027017 dGTP(4-) [cytosol] + 0.026166 dTTP(4-) [cytosol] + 0.000223 Flavin adenine dinucleotide oxidized [cytosol] + 0.006715 iron(2+) [cytosol] + 0.007808 iron(3+) [cytosol] + 0.26316 L-glutamine [cytosol] + 0.26316 L-glutamate(1-) [cytosol] + 0.612638 glycine [cytosol] + 0.215096 GTP(4-) [cytosol] + 70.0288 water [cytosol] + 0.094738 L-histidine zwitterion [cytosol] + 0.290529 L-isoleucine zwitterion [cytosol] + 0.195193 potassium(1+) [cytosol] + 0.019456 (KDO)2-lipid IVA(6-) [extracellular space] + 0.450531 L-leucine zwitterion [cytosol] + 0.343161 L-lysinium(1+) [cytosol] + 0.153686 L-methionine [cytosol] + 0.008675 magnesium(2+) [cytosol] + 0.000223 (6R)-5,10-methylenetetrahydrofolate(2-) [cytosol] + 0.000691 manganese(2+) [cytosol] + 7e-06 molybdate [cytosol] + 0.013894 Two disacharide linked murein units, pentapeptide crosslinked tetrapeptide (A2pm->D-ala) (middle of chain) [periplasm] + 0.001831 NAD(1-) [cytosol] + 0.000447 NADP(3-) [cytosol] + 0.013013 ammonium [cytosol] + 0.000323 nickel(2+) [cytosol] + 0.063814 1,2-dihexadecanoyl-sn-glycero-3-phosphoethanolamine zwitterion [periplasm] + 0.075214 Phosphatidylethanolamine (dihexadec-9enoyl, n-C16:1) [periplasm] + 0.185265 L-phenylalanine zwitterion [cytosol] + 0.000223 ferroheme b(2-) [cytosol] + 0.221055 L-proline [cytosol] + 0.000223 pyridoxal 5'-phosphate(2-) [cytosol] + 0.000223 riboflavin [cytosol] + 0.215792 L-serine [cytosol] + 0.000223 siroheme(8-) [cytosol] + 0.004338 sulfate [cytosol] + 9.8e-05 succinyl-CoA(5-) [cytosol] + 0.000223 (6S)-5,6,7,8-tetrahydrofolate(2-) [cytosol] + 0.000223 thiamine(1+) diphosphate(3-) [cytosol] + 0.253687 L-threonine zwitterion [cytosol] + 0.056843 L-tryptophan zwitterion [cytosol] + 0.137896 L-tyrosine [cytosol] + 5.5e-05 ditrans,polycis-undecaprenyl diphosphate(3-) [cytosol] + 0.144104 UTP(4-) [cytosol] + 0.423162 L-valine zwitterion [cytosol] + 0.000341 zinc(2+) [cytosol] -> 75.3772 ADP(3-) [cytosol] + 75.3772 hydron [cytosol] + 75.3732 hydrogenphosphate [cytosol] + 0.773903 diphosphate(3-) [cytosol]

153. Phosphatidylserine decarboxylase (n-C16:0) (__Ecoli_panGEMs__PSD160)
   hydron + Phosphatidylserine (dihexadecanoyl, n-C16:0) -> carbon dioxide + 1,2-dihexadecanoyl-sn-glycero-3-phosphoethanolamine zwitterion  (cytosol)
   Genes: ADJIJLNK_04158

154. Phosphatidylserine decarboxylase (n-C16:1) (__Ecoli_panGEMs__PSD161)
   hydron + Phosphatidylserine (dihexadec-9-enoyl, n-C16:1) -> carbon dioxide + Phosphatidylethanolamine (dihexadec-9enoyl, n-C16:1)  (cytosol)
   Genes: ADJIJLNK_04158

155. Cyclopropane fatty acid synthase (Phosphatidylethanolamine, n-C16:0) (__Ecoli_panGEMs__CFAS160E)
   2 (S)-S-adenosyl-L-methionine + Phosphatidylethanolamine (dihexadec-9enoyl, n-C16:1) -> 2 S-adenosyl-L-homocysteine zwitterion + Cyclopropane phosphatidylethanolamine (dihexadec-9,10-cyclo-anoyl, n-C16:0 cyclo) + 2 hydron  (cytosol)
   Genes: ADJIJLNK_01663

156. S-adenosyl-L-methionine:adenine in DNA N6-methyltransferase (__Ecoli_panGEMs__R02961)
   Ecoli_panGEMs__C00821 + (S)-S-adenosyl-L-methionine <-> Ecoli_panGEMs__C03391 + S-adenosyl-L-homocysteine zwitterion  (cytosol)
   Genes: ADJIJLNK_04347

157. Phosphatidylserine decarboxylase (n-C18:0) (__Ecoli_panGEMs__PSD180)
   hydron + Phosphatidylserine (dioctadecanoyl, n-C18:0) -> carbon dioxide + 1,2-distearoylphosphatidylethanolamine zwitterion  (cytosol)
   Genes: ADJIJLNK_04158

158. FAD reductase (__Ecoli_panGEMs__FADRx2)
   Flavin adenine dinucleotide oxidized + hydron + NADPH(4-) -> FADH2(2-) + NADP(3-)  (cytosol)
   Genes: ADJIJLNK_02754 and ADJIJLNK_02753

159. Fe-enterobactin reduction (Fe(III)-unloading) (__Ecoli_panGEMs__FEENTERR1)
   FADH2(2-) + 2 Fe-enterobactin -> 2 enterobactin + Flavin adenine dinucleotide oxidized + 2 iron(2+) + 2 hydron  (cytosol)

160. SUF [2Fe-2S] Synthesis (__Ecoli_panGEMs__S2FE2SS)
   ATP(4-) + FADH2(2-) + 2 iron(2+) + water + SufBCD scaffold complex + 2 SufSE with bound sulfur -> ADP(3-) + Flavin adenine dinucleotide oxidized + 7 hydron + hydrogenphosphate + SufBCD with bound [2Fe-2S] cluster + 2 SufSE sulfur acceptor complex  (cytosol)
   Genes: ADJIJLNK_01682 and ADJIJLNK_01685 and ADJIJLNK_01683 and ADJIJLNK_01684 and ADJIJLNK_01681

161. SUF [2Fe-2S] Transfer (__Ecoli_panGEMs__S2FE2ST)
   4 hydron + SufBCD with bound [2Fe-2S] cluster -> di-mu-sulfido-diiron(2+) + SufBCD scaffold complex  (cytosol)
   Genes: ADJIJLNK_01684 and ADJIJLNK_01683 and ADJIJLNK_01686 and ADJIJLNK_01685

162. Biotin synthase (__Ecoli_panGEMs__BTS5)
   di-mu-sulfido-diiron(2+) + (S)-S-adenosyl-L-methionine + (4R,5S)-dethiobiotin(1-) -> [2Fe-1S] desulfurated iron-sulfur cluster + biotinate + 5'-deoxyadenosine + hydron + L-methionine  (cytosol)
   Genes: ADJIJLNK_00823

163. SUF [2Fe-2S] regeneration (__Ecoli_panGEMs__S2FE2SR)
   [2Fe-1S] desulfurated iron-sulfur cluster + ATP(4-) + water + SufBCD scaffold complex + SufSE with bound sulfur -> ADP(3-) + 5 hydron + hydrogenphosphate + SufBCD with bound [2Fe-2S] cluster + SufSE sulfur acceptor complex  (cytosol)
   Genes: ADJIJLNK_01682 and ADJIJLNK_01681 and ADJIJLNK_01684 and ADJIJLNK_01683 and ADJIJLNK_01685

164. SUF [2Fe-2S] Synthesis II (__Ecoli_panGEMs__S2FE2SS2)
   ATP(4-) + FADH2(2-) + 2 iron(2+) + water + SufBCD with bound [2Fe-2S] cluster + 2 SufSE with bound sulfur -> ADP(3-) + Flavin adenine dinucleotide oxidized + 7 hydron + hydrogenphosphate + SufBCD with two bound [2Fe-2S] clusters + 2 SufSE sulfur acceptor complex  (cytosol)
   Genes: ADJIJLNK_01682 and ADJIJLNK_01685 and ADJIJLNK_01683 and ADJIJLNK_01684 and ADJIJLNK_01681

165. SUF [4Fe-4S] Reduction (__Ecoli_panGEMs__S4FE4SR)
   FADH2(2-) + 2 hydron + SufBCD with two bound [2Fe-2S] clusters -> Flavin adenine dinucleotide oxidized + SufBCD with bound [4Fe-4S] cluster  (cytosol)
   Genes: ADJIJLNK_01684 and ADJIJLNK_01683 and ADJIJLNK_01685

166. SUF [4Fe-4S] Transfer (__Ecoli_panGEMs__S4FE4ST)
   4 hydron + SufBCD with bound [4Fe-4S] cluster -> tetra-mu3-sulfido-tetrairon(2+) + SufBCD scaffold complex  (cytosol)
   Genes: ADJIJLNK_01684 and ADJIJLNK_01683 and ADJIJLNK_01686 and ADJIJLNK_01685

167. Lipoate synthase (__Ecoli_panGEMs__LIPOS)
   tetra-mu3-sulfido-tetrairon(2+) + 2 (S)-S-adenosyl-L-methionine + hydron + NAD(1-) + Octanoate (protein bound) -> di-mu-sulfido-diiron(2+) + 2 5'-deoxyadenosine + 2 iron(2+) + Lipoate (protein bound) + 2 L-methionine + NADH(2-)  (cytosol)
   Genes: ADJIJLNK_00622

168. ISC [2Fe-2S] Synthesis (__Ecoli_panGEMs__I2FE2SS)
   FADH2(2-) + 2 iron(2+) + 2 IscS with bound sulfur + IscU scaffold protein -> Flavin adenine dinucleotide oxidized + 6 hydron + 2 IscS sulfur acceptor protein + IscU with bound [2Fe-2S] cluster  (cytosol)
   Genes: ADJIJLNK_02526 and ADJIJLNK_02525

169. ISC Cysteine desulfuration (__Ecoli_panGEMs__ICYSDS)
   L-cysteine zwitterion + IscS sulfur acceptor protein -> L-alanine + IscS with bound sulfur  (cytosol)
   Genes: ADJIJLNK_02526

170. MoaD sulfuration (nadh, assumed) (__Ecoli_panGEMs__MOADSUx)
   IscS with bound sulfur + MoaD Protein with bound AMP + NADH(2-) -> adenosine 5'-monophosphate(2-) + IscS sulfur acceptor protein + MoaD Protein with thiocarboxylate + NAD(1-)  (cytosol)
   Genes: ADJIJLNK_00832 and ADJIJLNK_02526

171. Molybdopterin synthase (__Ecoli_panGEMs__MPTS)
   Cyclic pyranopterin monophosphate + copper(2+) + 2 MoaD Protein with thiocarboxylate -> 5 hydron + 2 MoaD Protein with carboxylate + Molybdopterin  (cytosol)
   Genes: ADJIJLNK_00833 and ADJIJLNK_00832

172. Molybdopterin synthase sulfurylase (__Ecoli_panGEMs__MPTSS)
   ATP(4-) + hydron + MoaD Protein with carboxylate -> MoaD Protein with bound AMP + diphosphate(3-)  (cytosol)
   Genes: ADJIJLNK_00874

173. Molybdopterin adenylyltransferase (__Ecoli_panGEMs__MPTAT)
   ATP(4-) + hydron + Molybdopterin -> Adenylated molybdopterin + diphosphate(3-)  (cytosol)
   Genes: ADJIJLNK_00008

174. Bis-molybdenum cofactor synthase (__Ecoli_panGEMs__BMOCOS)
   Molybdenum cofactor + Adenylated molybdopterin -> adenosine 5'-monophosphate(2-) + Bis-molybdenum cofactor + copper(2+)  (cytosol)
   Genes: ADJIJLNK_00875

175. Bis-molybdopterin guanine dinucleotide synthase (single GDP) (__Ecoli_panGEMs__BMOGDS1)
   Bis-molybdenum cofactor + GTP(4-) + hydron -> Bis-molybdopterin mono-guanine dinucleotide + diphosphate(3-)  (cytosol)
   Genes: ADJIJLNK_03843 or (ADJIJLNK_03843 and ADJIJLNK_03842)

176. Bis-molybdopterin guanine dinucleotide synthase (__Ecoli_panGEMs__BMOGDS2)
   Bis-molybdopterin mono-guanine dinucleotide + GTP(4-) + hydron -> Bis-molybdopterin guanine dinucleotide + diphosphate(3-)  (cytosol)
   Genes: (ADJIJLNK_03843 and ADJIJLNK_03842) or ADJIJLNK_03843

177. Tungsten bispterin cofactor synthase (__Ecoli_panGEMs__BWCOS)
   Adenylated molybdopterin + Tungsten binding cofactor -> adenosine 5'-monophosphate(2-) + Tungsten bispterin cofactor + copper(2+)  (cytosol)
   Genes: ADJIJLNK_00875

178. Tungsten bispterin guanine dinucleotide synthase (single GDP) (__Ecoli_panGEMs__BWCOGDS1)
   Tungsten bispterin cofactor + GTP(4-) + hydron -> Tungsten bispterin cofactor mono-guanine dinucleotide + diphosphate(3-)  (cytosol)
   Genes: (ADJIJLNK_03843 and ADJIJLNK_03842) or ADJIJLNK_03843

179. Tungsten bispterin guanine dinucleotide synthase (__Ecoli_panGEMs__BWCOGDS2)
   Tungsten bispterin cofactor mono-guanine dinucleotide + GTP(4-) + hydron -> Tungsten bispterin cofactor guanine dinucleotide + diphosphate(3-)  (cytosol)
   Genes: (ADJIJLNK_03843 and ADJIJLNK_03842) or ADJIJLNK_03843

180. Tungsten pterin cofactor synthase (__Ecoli_panGEMs__WCOS)
   2 hydron + Adenylated molybdopterin + tungstate -> adenosine 5'-monophosphate(2-) + copper(2+) + water + Tungsten binding cofactor  (cytosol)
   Genes: ADJIJLNK_00875

181. Molybdenum cofactor synthase (__Ecoli_panGEMs__MOCOS)
   2 hydron + molybdate + Adenylated molybdopterin -> adenosine 5'-monophosphate(2-) + copper(2+) + water + Molybdenum cofactor  (cytosol)
   Genes: ADJIJLNK_00875

182. Molybdopterin guanine dinucleotide synthase (__Ecoli_panGEMs__MOGDS)
   GTP(4-) + hydron + Molybdenum cofactor -> Molybdopterin guanine dinucleotide + diphosphate(3-)  (cytosol)
   Genes: (ADJIJLNK_03843 and ADJIJLNK_03842) or ADJIJLNK_03843

183. Molybdopterin cytidine dinucleotide synthase (__Ecoli_panGEMs__MOCDS)
   CTP(4-) + hydron + Molybdenum cofactor -> Molybdopterin cytosine dinucleotide + diphosphate(3-)  (cytosol)
   Genes: ADJIJLNK_02868

184. Enoyl-[acyl-carrier-protein] reductase (NADH) (n-C14:0) (__Ecoli_panGEMs__EAR140x)
   hydron + NADH(2-) + Trans-Tetradec-2-enoyl-[acyl-carrier protein] -> Myristoyl-ACP (n-C14:0ACP) + NAD(1-)  (cytosol)
   Genes: ADJIJLNK_01316

185. Endotoxin Synthesis (myristoyl transferase) (__Ecoli_panGEMs__EDTXS4)
   KDO(2)-lipid IV(A) with palmitoleoyl + Myristoyl-ACP (n-C14:0ACP) -> Acyl carrier protein + Cold adapted KDO(2)-lipid (A)  (cytosol)
   Genes: ADJIJLNK_01858

186. Glycerol-3-phosphate acyltransferase (C14:0) (__Ecoli_panGEMs__G3PAT140)
   sn-glycerol 3-phosphate(2-) + Myristoyl-ACP (n-C14:0ACP) -> 1-tetradecanoyl-sn-glycerol 3-phosphate + Acyl carrier protein  (cytosol)
   Genes: ADJIJLNK_01139 and ADJIJLNK_04033

187. 1-tetradecanoyl-sn-glycerol 3-phosphate O-acyltransferase (n-C14:0) (__Ecoli_panGEMs__AGPAT140)
   1-tetradecanoyl-sn-glycerol 3-phosphate + Myristoyl-ACP (n-C14:0ACP) -> Acyl carrier protein + 1,2-dimyrsitoylphosphatidate(2-)  (cytosol)
   Genes: ADJIJLNK_03003

188. 3-oxoacyl-[acyl-carrier-protein] synthase (n-C16:0) (__Ecoli_panGEMs__3OAS160)
   hydron + Malonyl-[acyl-carrier protein] + Myristoyl-ACP (n-C14:0ACP) -> 3-Oxohexadecanoyl-[acyl-carrier protein] + Acyl carrier protein + carbon dioxide  (cytosol)
   Genes: ADJIJLNK_02324 or ADJIJLNK_01140

189. Fatty-acyl-ACP hydrolase (__Ecoli_panGEMs__FA140ACPHi)
   water + Myristoyl-ACP (n-C14:0ACP) -> Acyl carrier protein + hydron + tetradecanoate  (cytosol)
   Genes: ADJIJLNK_00400

190. Enoyl-[acyl-carrier-protein] reductase (NADPH) (n-C16:1) (__Ecoli_panGEMs__EAR161y)
   hydron + NADPH(4-) + Trans-3-cis-9-palmitoleoyl-[acyl-carrier protein] -> Cis-hexadec-9-enoyl-[acyl-carrier protein] (n-C16:1) + NADP(3-)  (cytosol)
   Genes: ADJIJLNK_01316

191. Glycerol-3-phosphate acyltransferase (C16:1) (__Ecoli_panGEMs__G3PAT161)
   sn-glycerol 3-phosphate(2-) + Cis-hexadec-9-enoyl-[acyl-carrier protein] (n-C16:1) -> 1-hexadec-9-enoyl-sn-glycerol 3-phosphate + Acyl carrier protein  (cytosol)
   Genes: ADJIJLNK_01139 and ADJIJLNK_04033

192. 1-hexadec-7-enoyl-sn-glycerol 3-phosphate O-acyltransferase (n-C16:1) (__Ecoli_panGEMs__AGPAT161)
   1-hexadec-9-enoyl-sn-glycerol 3-phosphate + Cis-hexadec-9-enoyl-[acyl-carrier protein] (n-C16:1) -> Acyl carrier protein + 1,2-dihexadec-9-enoyl-sn-glycerol 3-phosphate  (cytosol)
   Genes: ADJIJLNK_03003

193. Fatty-acyl-ACP hydrolase (__Ecoli_panGEMs__FA161ACPHi)
   water + Cis-hexadec-9-enoyl-[acyl-carrier protein] (n-C16:1) -> Acyl carrier protein + hydron + palmitoleate  (cytosol)
   Genes: ADJIJLNK_00400

194. 3-oxoacyl-[acyl-carrier-protein] synthase (n-C14:0) (__Ecoli_panGEMs__3OAS140)
   Dodecanoyl-ACP (n-C12:0ACP) + hydron + Malonyl-[acyl-carrier protein] -> 3-Oxotetradecanoyl-[acyl-carrier protein] + Acyl carrier protein + carbon dioxide  (cytosol)
   Genes: ADJIJLNK_02324 or ADJIJLNK_01140

195. Enoyl-[acyl-carrier-protein] reductase (NADPH) (n-C10:0) (__Ecoli_panGEMs__EAR100y)
   hydron + NADPH(4-) + Trans-Dec-2-enoyl-[acyl-carrier protein] -> Decanoyl-ACP (n-C10:0ACP) + NADP(3-)  (cytosol)
   Genes: ADJIJLNK_01316

196. Fatty-acyl-ACP hydrolase (__Ecoli_panGEMs__FA100ACPHi)
   Decanoyl-ACP (n-C10:0ACP) + water -> Acyl carrier protein + decanoate + hydron  (cytosol)
   Genes: ADJIJLNK_00400

197. Enoyl-[acyl-carrier-protein] reductase (NADH) (n-C12:1) (__Ecoli_panGEMs__EAR121x)
   hydron + NADH(2-) + Trans-3-cis-5-dodecenoyl-[acyl-carrier protein] -> Cis-dodec-5-enoyl-[acyl-carrier protein] (n-C12:1) + NAD(1-)  (cytosol)
   Genes: ADJIJLNK_01316

198. Sirohydrochlorin dehydrogenase (NAD) (__Ecoli_panGEMs__SHCHD2)
   precorrin-2(7-) + NAD(1-) -> hydron + NADH(2-) + Sirohydrochlorin  (cytosol)
   Genes: ADJIJLNK_03350

199. Phosphatidylserine decarboxylase (n-C14:1) (__Ecoli_panGEMs__PSD141)
   hydron + Phosphatidylserine (ditetradec-7-enoyl, n-C14:1) -> carbon dioxide + Phosphatidylethanolamine (ditetradec-7-enoyl, n-C14:1)  (cytosol)
   Genes: ADJIJLNK_04158

200. Enoyl-[acyl-carrier-protein] reductase (NADH) (n-C10:0) (__Ecoli_panGEMs__EAR100x)
   hydron + NADH(2-) + Trans-Dec-2-enoyl-[acyl-carrier protein] -> Decanoyl-ACP (n-C10:0ACP) + NAD(1-)  (cytosol)
   Genes: ADJIJLNK_01316

201. 4-amino-2-methyl-5-phosphomethylpyrimidine synthetase (__Ecoli_panGEMs__AMPMS2)
   5-amino-1-(5-phospho-D-ribosyl)imidazole + water + NAD(1-) -> 4-amino-2-methyl-5-phosphonatooxymethylpyrimidine(2-) + 2 formate + 3 hydron + NADH(2-)  (cytosol)
   Genes: ADJIJLNK_03982

202. Enoyl-[acyl-carrier-protein] reductase (NADH) (n-C12:0) (__Ecoli_panGEMs__EAR120x)
   hydron + NADH(2-) + Trans-Dodec-2-enoyl-[acyl-carrier protein] -> Dodecanoyl-ACP (n-C12:0ACP) + NAD(1-)  (cytosol)
   Genes: ADJIJLNK_01316

203. Glycerol-3-phosphate acyltransferase (C12:0) (__Ecoli_panGEMs__G3PAT120)
   Dodecanoyl-ACP (n-C12:0ACP) + sn-glycerol 3-phosphate(2-) -> 1-lauroyl-sn-glycerol 3-phosphate(2-) + Acyl carrier protein  (cytosol)
   Genes: ADJIJLNK_01139 and ADJIJLNK_04033

204. Fatty-acyl-ACP hydrolase (__Ecoli_panGEMs__FA120ACPHi)
   Dodecanoyl-ACP (n-C12:0ACP) + water -> Acyl carrier protein + dodecanoate + hydron  (cytosol)
   Genes: ADJIJLNK_00400

205. 2-acyl-glycerophospho-ethanolamine acyltransferase (n-C12:0) (__Ecoli_panGEMs__2AGPEAT120)
   2-Acyl-sn-glycero-3-phosphoethanolamine (n-C12:0) + ATP(4-) + dodecanoate -> adenosine 5'-monophosphate(2-) + Phosphatidylethanolamine (didodecanoyl, n-C12:0) + diphosphate(3-)  (cytosol)
   Genes: ADJIJLNK_02827

206. 2-acyl-glycerophospho-glycerol acyltransferase (n-C12:0) (__Ecoli_panGEMs__2AGPGAT120)
   2-Acyl-sn-glycero-3-phosphoglycerol (n-C12:0) + ATP(4-) + dodecanoate -> adenosine 5'-monophosphate(2-) + Phosphatidylglycerol (didodecanoyl, n-C12:0) + diphosphate(3-)  (cytosol)
   Genes: ADJIJLNK_02827

207. Enoyl-[acyl-carrier-protein] reductase (NADH) (n-C16:0) (__Ecoli_panGEMs__EAR160x)
   hydron + NADH(2-) + Trans-Hexadec-2-enoyl-[acyl-carrier protein] -> NAD(1-) + Palmitoyl-ACP (n-C16:0ACP)  (cytosol)
   Genes: ADJIJLNK_01316

208. Fatty-acyl-ACP hydrolase (__Ecoli_panGEMs__FA160ACPHi)
   water + Palmitoyl-ACP (n-C16:0ACP) -> Acyl carrier protein + hydron + hexadecanoate  (cytosol)
   Genes: ADJIJLNK_00400

209. Enoyl-[acyl-carrier-protein] reductase (NADPH) (n-C14:0) (__Ecoli_panGEMs__EAR140y)
   hydron + NADPH(4-) + Trans-Tetradec-2-enoyl-[acyl-carrier protein] -> Myristoyl-ACP (n-C14:0ACP) + NADP(3-)  (cytosol)
   Genes: ADJIJLNK_01316

210. Acyl-(acyl carrier protein):phosphate acyltransferase (C14:0) (__Ecoli_panGEMs__ACPPAT140)
   hydron + Myristoyl-ACP (n-C14:0ACP) + hydrogenphosphate -> Acyl carrier protein + Tetradecanoyl-phosphate (n-C14:0)  (cytosol)
   Genes: ADJIJLNK_01139 and ADJIJLNK_01135

211. Acyl-phosphate:glycerol-3-phosphate acyltransferase (C14:0) (__Ecoli_panGEMs__APG3PAT140)
   sn-glycerol 3-phosphate(2-) + Tetradecanoyl-phosphate (n-C14:0) -> 1-tetradecanoyl-sn-glycerol 3-phosphate + hydron + hydrogenphosphate  (cytosol)
   Genes: ADJIJLNK_03043

212. Phosphatidylserine decarboxylase (n-C12:0) (__Ecoli_panGEMs__PSD120)
   hydron + Phosphatidylserine (didodecanoyl, n-C12:0) -> carbon dioxide + Phosphatidylethanolamine (didodecanoyl, n-C12:0)  (cytosol)
   Genes: ADJIJLNK_04158

213. Enoyl-[acyl-carrier-protein] reductase (NADH) (n-C4:0) (__Ecoli_panGEMs__EAR40x)
   But-2-enoyl-[acyl-carrier protein] + hydron + NADH(2-) -> Butyryl-ACP (n-C4:0ACP) + NAD(1-)  (cytosol)
   Genes: ADJIJLNK_01316

214. Gamma-hydroxybutyrate dehydrogenase (NADH) (__Ecoli_panGEMs__GHBDHx)
   hydron + NADH(2-) + 4-oxobutanoate <-> Gamma-hydroxybutyrate + NAD(1-)  (cytosol)
   Genes: ADJIJLNK_03868

215. glyceraldehyde-3-phosphate dehydrogenase (GAPD:2)
   glyceraldehyde 3-phosphate(2-) + NAD(1-) + hydrogenphosphate <-> 3-phosphonato-D-glyceroyl phosphate(4-) + hydron + NADH(2-)  (cytosol)
   Genes: ADJIJLNK_01416

216. Phosphatidylserine decarboxylase (n-C18:1) (__Ecoli_panGEMs__PSD181)
   hydron + Phosphatidylserine (dioctadec-11-enoyl, n-C18:1) -> carbon dioxide + Phosphatidylethanolamine (dioctadec-11-enoyl, n-C18:1)  (cytosol)
   Genes: ADJIJLNK_04158

217. Cyclopropane fatty acid synthase (Phosphatidylethanolamine, n-C18:0) (__Ecoli_panGEMs__CFAS180E)
   2 (S)-S-adenosyl-L-methionine + Phosphatidylethanolamine (dioctadec-11-enoyl, n-C18:1) -> 2 S-adenosyl-L-homocysteine zwitterion + Cyclopropane phosphatidylethanolamine (dioctadec-11,12-cyclo-anoyl, n-C18:0 cyclo) + 2 hydron  (cytosol)
   Genes: ADJIJLNK_01663

218. Enoyl-[acyl-carrier-protein] reductase (NADH) (n-C6:0) (__Ecoli_panGEMs__EAR60x)
   hydron + NADH(2-) + Trans-Hex-2-enoyl-[acyl-carrier protein] -> Hexanoyl-ACP (n-C6:0ACP) + NAD(1-)  (cytosol)
   Genes: ADJIJLNK_01316

219. Enoyl-[acyl-carrier-protein] reductase (NADH) (n-C8:0) (__Ecoli_panGEMs__EAR80x)
   hydron + NADH(2-) + Trans-Oct-2-enoyl-[acyl-carrier protein] -> NAD(1-) + Octanoyl-ACP (n-C8:0ACP)  (cytosol)
   Genes: ADJIJLNK_01316

220. Lipoyl(octanoyl) transferase (__Ecoli_panGEMs__LIPOCT)
   hydron + Octanoyl-ACP (n-C8:0ACP) -> Acyl carrier protein + Octanoate (protein bound)  (cytosol)
   Genes: ADJIJLNK_00624

221. NADH peroxidase (NADHPO), EC 1.11.1.1
   hydrogen peroxide + hydron + NADH(2-) -> 2 water + NAD(1-)  (cytosol)
   Genes: ADJIJLNK_00600 and ADJIJLNK_00599

222. Pyruvate synthase (__Ecoli_panGEMs__POR5)
   coenzyme A(4-) + 2 Flavodoxin semi oxidized + pyruvate <-> acetyl-CoA(4-) + carbon dioxide + 2 Flavodoxin reduced + hydron  (cytosol)
   Genes: (ADJIJLNK_01376 and ADJIJLNK_00674) or (ADJIJLNK_01376 and ADJIJLNK_02886)

223. 2C-methyl-D-erythritol 2,4 cyclodiphosphate dehydratase (__Ecoli_panGEMs__MECDPDH5)
   2-C-methyl-D-erythritol 2,4-cyclic diphosphate(2-) + 2 Flavodoxin reduced + hydron -> 2 Flavodoxin semi oxidized + (2E)-4-hydroxy-3-methylbut-2-enyl diphosphate(3-) + water  (cytosol)
   Genes: (ADJIJLNK_02511 and ADJIJLNK_02886) or (ADJIJLNK_02511 and ADJIJLNK_00674)

224. Flavodoxin reductase (NADPH) (__Ecoli_panGEMs__FLDR2)
   2 Flavodoxin semi oxidized + NADPH(4-) -> 2 Flavodoxin reduced + hydron + NADP(3-)  (cytosol)
   Genes: (ADJIJLNK_03913 and ADJIJLNK_02886) or (ADJIJLNK_03913 and ADJIJLNK_00674)

225. Ribonucleoside-triphosphate reductase (ATP) (flavodoxin) (__Ecoli_panGEMs__RNTR1c2)
   ATP(4-) + 2 Flavodoxin reduced + 2 hydron -> dATP(4-) + 2 Flavodoxin semi oxidized + water  (cytosol)
   Genes: (ADJIJLNK_03913 and ADJIJLNK_00674 and ADJIJLNK_04234 and ADJIJLNK_04233) or (ADJIJLNK_03913 and ADJIJLNK_02886 and ADJIJLNK_04234 and ADJIJLNK_04233) or (ADJIJLNK_00674 and ADJIJLNK_04234) or (ADJIJLNK_02886 and ADJIJLNK_04234)

226. Ribonucleoside-triphosphate reductase (GTP) (flavodoxin) (__Ecoli_panGEMs__RNTR2c2)
   2 Flavodoxin reduced + GTP(4-) + 2 hydron -> dGTP(4-) + 2 Flavodoxin semi oxidized + water  (cytosol)
   Genes: (ADJIJLNK_03913 and ADJIJLNK_02886 and ADJIJLNK_04234 and ADJIJLNK_04233) or (ADJIJLNK_02886 and ADJIJLNK_04234) or (ADJIJLNK_03913 and ADJIJLNK_00674 and ADJIJLNK_04234 and ADJIJLNK_04233) or (ADJIJLNK_00674 and ADJIJLNK_04234)